Aminoacyl-tRNA biosynthesis in Yarrowia lipolytica
Subsystem of v4.1.2 (JBiaggi/GECKO), a genome-scale metabolic model of Yarrowia lipolytica. It holds 39 reactions and 35 genes.

- 0.242211 prot_Q6CFS9 + ATP + L-alanine + tRNA(Ala) → Ala-tRNA(Ala) + AMP + diphosphate in the cytoplasm. alanyl-tRNA synthetase (EC 6.1.1.7), encoded by YALI0B04180g. PMID 7761427. Reaction included due to bidirectional BLAST with S. cerevisiae gene, added by getModelFromHomology
- 1.17632 prot_Q6C0M4 + 4-guanidinobutanamide + H2O → 4-guanidinobutanoic acid + ammonium in the cytoplasm. amidase (EC 6.3.5.7), encoded by YALI0F23441g. Reaction included due to orthology and bidirectional BLAST with S. cerevisiae gene, added by getModelFromHomology
- 0.785128 prot_Q6C5H6 + ATP + L-arginine + tRNA(Arg) → AMP + Arg-tRNA(Arg) + diphosphate in the cytoplasm. arginyl-tRNA synthetase (EC 6.1.1.19), encoded by YALI0E17985g. Reaction included due to orthology and bidirectional BLAST with S. cerevisiae gene, added by getModelFromHomology
- 0.785128 prot_Q6C5H6 [cytoplasm] + ATP [mitochondrion] + L-arginine [mitochondrion] + tRNA(Arg), mitchondrial [mitochondrion] → AMP [mitochondrion] + Arg-tRNA(Arg) [mitochondrion] + diphosphate [mitochondrion]. arginyl-tRNA synthetase (EC 6.1.1.19), encoded by YALI0E17985g. Reaction included due to orthology and bidirectional BLAST with S. cerevisiae gene, added by getModelFromHomology
- 1.78812 prot_Q6C6Z7 + ATP + L-asparagine + tRNA(Asn) → AMP + Asn-tRNA(Asn) + diphosphate in the cytoplasm. Asparaginyl-tRNA synthetase (EC 6.1.1.22), encoded by YALI0E05005g. PMID 9605503. Reaction included due to orthology and bidirectional BLAST with S. cerevisiae gene, added by getModelFromHomology
- 1.46238 prot_Q6C700 [cytoplasm] + ATP [mitochondrion] + L-asparagine [mitochondrion] + tRNA(Asn), mitchondrial [mitochondrion] → AMP [mitochondrion] + Asn-tRNA(Asn) [mitochondrion] + diphosphate [mitochondrion]. asparaginyl-tRNA synthetase, miotchondrial (EC 6.1.1.22), encoded by YALI0E04939g. PMID 9605503. Reaction included due to bidirectional BLAST with S. cerevisiae gene, added by getModelFromHomology
- 2.63176 prot_Q6C868 + ATP + L-aspartate + tRNA(Asp) → AMP + Asp-tRNA(Asp) + diphosphate in the cytoplasm. Aspartyl-tRNA synthetase (EC 6.1.1.12), encoded by YALI0D22264g. PMID 3902099. Reaction included due to orthology and bidirectional BLAST with S. cerevisiae gene, added by getModelFromHomology
- 3.01368 prot_Q6C0A5 [cytoplasm] + ATP [mitochondrion] + L-aspartate [mitochondrion] + tRNA(Asp), mitchondrial [mitochondrion] → AMP [mitochondrion] + Asp-tRNA(Asp) [mitochondrion] + diphosphate [mitochondrion]. Aspartyl-tRNA synthetase (EC 6.1.1.12), encoded by YALI0F26433g. PMID 2668951. Reaction included due to orthology and bidirectional BLAST with S. cerevisiae gene, added by getModelFromHomology
- 0.16349 prot_Q6C909 + ATP + L-cysteine + tRNA(Cys) → AMP + Cys-tRNA(Cys) + diphosphate in the cytoplasm. cysteinyl-tRNA synthetase (EC 6.1.1.16), encoded by YALI0D15268g. PMID 9523015. Reaction included due to orthology and bidirectional BLAST with S. cerevisiae gene, added by getModelFromHomology
- 7.81823 prot_Q6CD53 + ATP + L-glutamine + tRNA(Gln) → AMP + diphosphate + Gln-tRNA(Gln) in the cytoplasm. glutaminyl-tRNA synthetase (EC 6.1.1.18), encoded by YALI0C03674g. PMID 2991203. Reaction included due to orthology and bidirectional BLAST with S. cerevisiae gene, added by getModelFromHomology
- 10.0145 prot_Q6C4A4 + ATP + L-glutamate + tRNA(Glu) → AMP + diphosphate + Glu-tRNA(Glu) in the cytoplasm. glutamyl-tRNA synthetase (EC 6.1.1.17), encoded by YALI0E28468g. Reaction included due to orthology and bidirectional BLAST with S. cerevisiae gene, added by getModelFromHomology
- 7.41351 prot_Q6C5H9 [cytoplasm] + ATP [mitochondrion] + L-glutamate [mitochondrion] + tRNA(Glu), mitchondrial [mitochondrion] → AMP [mitochondrion] + diphosphate [mitochondrion] + Glu-tRNA(Glu) [mitochondrion]. glutamyl-tRNA synthetase (EC 6.1.1.17), encoded by YALI0E17919g. PMID 7607232. Reaction included due to orthology and bidirectional BLAST with S. cerevisiae gene, added by getModelFromHomology
- 28.1933 prot_Q6C5W5 + ATP + L-glycine + tRNA(Gly) → AMP + diphosphate + Gly-tRNA(Gly) in the cytoplasm. glycyl-tRNA synthetase (EC 6.1.1.14), encoded by YALI0E14597g. PMID 10874035. Reaction included due to bidirectional BLAST with S. cerevisiae gene, added by getModelFromHomology
- 0.419875 prot_Q6C624 + ATP + L-histidine + tRNA(His) → AMP + diphosphate + His-tRNA(His) in the cytoplasm. histidyl-tRNA synthetase (EC 6.1.1.21), encoded by YALI0E13123g. PMID 1459448. Reaction included due to orthology and bidirectional BLAST with S. cerevisiae gene, added by getModelFromHomology
- 0.419875 prot_Q6C624 [cytoplasm] + ATP [mitochondrion] + L-histidine [mitochondrion] + tRNA(His), mitchondrial [mitochondrion] → AMP [mitochondrion] + diphosphate [mitochondrion] + His-tRNA(His) [mitochondrion]. histidyl-tRNA synthetase (EC 6.1.1.21), encoded by YALI0E13123g. PMID 1459448. Reaction included due to orthology and bidirectional BLAST with S. cerevisiae gene, added by getModelFromHomology
- 0.427957 prot_Q6CIA2 + ATP + L-isoleucine + tRNA(Ile) → AMP + diphosphate + Ile-tRNA(Ile) in the cytoplasm. isoleucyl-tRNA synthetase (EC 6.1.1.5), encoded by YALI0A00264g. PMID 7619074. Reaction included due to orthology and bidirectional BLAST with S. cerevisiae gene, added by getModelFromHomology
- 0.375238 prot_Q6CCB9 [cytoplasm] + ATP [mitochondrion] + L-isoleucine [mitochondrion] + tRNA(Ile), mitchondrial [mitochondrion] → AMP [mitochondrion] + diphosphate [mitochondrion] + Ile-tRNA(Ile) [mitochondrion]. isoleucyl-tRNA synthetase (EC 6.1.1.5), encoded by YALI0C10780g. PMID 7607232. Reaction included due to orthology and bidirectional BLAST with S. cerevisiae gene, added by getModelFromHomology
- 0.913178 prot_Q6C4Q2 + ATP + L-leucine + tRNA(Leu) → AMP + diphosphate + Leu-tRNA(Leu) in the cytoplasm. leucyl-tRNA synthetase (EC 6.1.1.4), encoded by YALI0E24607g. PMID 9742237. Reaction included due to orthology and bidirectional BLAST with S. cerevisiae gene, added by getModelFromHomology
- 0.676741 prot_Q6C363 [cytoplasm] + ATP [mitochondrion] + L-leucine [mitochondrion] + tRNA(Leu), mitchondrial [mitochondrion] → AMP [mitochondrion] + diphosphate [mitochondrion] + Leu-tRNA(Leu) [mitochondrion]. leucyl-tRNA synthetase (EC 6.1.1.4), encoded by YALI0F02299g. PMID 1990003. Reaction included due to orthology and bidirectional BLAST with S. cerevisiae gene, added by getModelFromHomology
- 0.406182 prot_Q6C1H2 + ATP + L-lysine + tRNA(Lys) → AMP + diphosphate + Lys-tRNA(Lys) in the cytoplasm. lysyl-tRNA synthetase (EC 6.1.1.6), encoded by YALI0F16291g. PMID 2903861. Reaction included due to orthology and bidirectional BLAST with S. cerevisiae gene, added by getModelFromHomology
- 0.373894 prot_Q6C814 [cytoplasm] + ATP [mitochondrion] + L-lysine [mitochondrion] + tRNA(Lys), mitchondrial [mitochondrion] → AMP [mitochondrion] + diphosphate [mitochondrion] + Lys-tRNA(Lys) [mitochondrion]. lysyl-tRNA synthetase (EC 6.1.1.6), encoded by YALI0D23639g. PMID 2016746. Reaction included due to orthology with S. cerevisiae gene, added by getModelFromHomology
- 0.927844 prot_Q6BZY8 + ATP + L-methionine + tRNA(Met) → AMP + diphosphate + Met-tRNA(Met) in the cytoplasm. methionyl-tRNA synthetase (EC 6.1.1.10), encoded by YALI0F29843g. PMID 6304034. Reaction included due to orthology and bidirectional BLAST with S. cerevisiae gene, added by getModelFromHomology
- 0.676389 prot_Q6CAE1 [cytoplasm] + ATP [mitochondrion] + L-methionine [mitochondrion] + tRNA(Met), mitchondrial [mitochondrion] → AMP [mitochondrion] + diphosphate [mitochondrion] + Met-tRNA(Met) [mitochondrion]. methionyl-tRNA synthetase (EC 6.1.1.10), encoded by YALI0D03619g. PMID 2645139. Reaction included due to orthology and bidirectional BLAST with S. cerevisiae gene, added by getModelFromHomology
- 86.4402 prot_Q6C2L5 [cytoplasm] + 10-formyl-THF [mitochondrion] + Met-tRNA(Met) [mitochondrion] → fMet-tRNA(fMet) [mitochondrion] + H+ [mitochondrion] + THF [mitochondrion]. methionyl-tRNA formyltransferase (EC 2.1.2.9), encoded by YALI0F06820g. Reaction included due to orthology with S. cerevisiae gene, added by getModelFromHomology
- 0.0306859 prot_Q6C4X4 + 0.0255201 prot_Q6C8V7 + ATP + L-phenylalanine + tRNA(Phe) → AMP + diphosphate + Phe-tRNA(Phe) in the cytoplasm. phenylalanyl-tRNA synthetase (EC 6.1.1.20), encoded by YALI0D16643g and YALI0E22979g. PMID 3049607. Reaction included due to bidirectional BLAST with S. cerevisiae gene, added by getModelFromHomology
- 0.0235098 prot_Q6CBI1 [cytoplasm] + ATP [mitochondrion] + L-phenylalanine [mitochondrion] + tRNA(Phe), mitchondrial [mitochondrion] → AMP [mitochondrion] + diphosphate [mitochondrion] + Phe-tRNA(Phe) [mitochondrion]. phenylalanyl-tRNA synthetase (EC 6.1.1.20), encoded by YALI0C18535g. PMID 3029120. Reaction included due to orthology and bidirectional BLAST with S. cerevisiae gene, added by getModelFromHomology
- 2.86766 prot_Q6C6Z6 + ATP + L-proline + tRNA(Pro) → AMP + diphosphate + H+ + Pro-tRNA(Pro) in the cytoplasm. prolyl-tRNA synthetase (EC 6.1.1.15), encoded by YALI0E05027g. Reaction included due to orthology and bidirectional BLAST with S. cerevisiae gene, added by getModelFromHomology
- 3.71866 prot_Q6CFL2 + ATP + L-serine + tRNA(Ser) → AMP + diphosphate + Ser-tRNA(Ser) in the cytoplasm. seryl-tRNA synthetase (EC 6.1.1.11), encoded by YALI0B05918g. PMID 3031581. Reaction included due to orthology and bidirectional BLAST with S. cerevisiae gene, added by getModelFromHomology
- 3.70983 prot_Q6C350 + ATP + L-serine + tRNA(Ser) → AMP + diphosphate + Ser-tRNA(Ser) in the cytoplasm. seryl-tRNA synthetase (EC 6.1.1.11), encoded by YALI0F02629g. PMID 3031581. Reaction included due to orthology and bidirectional BLAST with S. cerevisiae gene, added by getModelFromHomology
- 4.41098 prot_Q6CHF9 + ATP + L-threonine + tRNA(Thr) → AMP + diphosphate + Thr-tRNA(Thr) in the cytoplasm. threonyl-tRNA synthetase (EC 6.1.1.3), encoded by YALI0A09427g. PMID 2995918.
- 7.20766 prot_Q6C234 + ATP + L-threonine + tRNA(Thr) → AMP + diphosphate + Thr-tRNA(Thr) in the cytoplasm. threonyl-tRNA synthetase (EC 6.1.1.3), encoded by YALI0F11231g. PMID 2995918.
- 4.41098 prot_Q6CHF9 [cytoplasm] + ATP [mitochondrion] + L-threonine [mitochondrion] + tRNA(Thr), mitchondrial [mitochondrion] → AMP [mitochondrion] + diphosphate [mitochondrion] + Thr-tRNA(Thr) [mitochondrion]. threonyl-tRNA synthetase (EC 6.1.1.3), encoded by YALI0A09427g. PMID 2999113.
- 7.20766 prot_Q6C234 [cytoplasm] + ATP [mitochondrion] + L-threonine [mitochondrion] + tRNA(Thr), mitchondrial [mitochondrion] → AMP [mitochondrion] + diphosphate [mitochondrion] + Thr-tRNA(Thr) [mitochondrion]. threonyl-tRNA synthetase (EC 6.1.1.3), encoded by YALI0F11231g. PMID 2999113.
- 0.562415 prot_Q6CFA0 + ATP + L-tryptophan + tRNA(Trp) → AMP + diphosphate + Trp-tRNA(Trp) in the cytoplasm. tryptophanyl-tRNA synthetase (EC 6.1.1.2), encoded by YALI0B08943g. PMID 9046085. Reaction included due to orthology and bidirectional BLAST with S. cerevisiae gene, added by getModelFromHomology
- 0.462721 prot_Q6CBI6 [cytoplasm] + ATP [mitochondrion] + L-tryptophan [mitochondrion] + tRNA(Trp), mitchondrial [mitochondrion] → AMP [mitochondrion] + diphosphate [mitochondrion] + Trp-tRNA(Trp) [mitochondrion]. tryptophanyl-tRNA synthetase (EC 6.1.1.2), encoded by YALI0C18425g. PMID 2999114. Reaction included due to orthology and bidirectional BLAST with S. cerevisiae gene, added by getModelFromHomology
- 2.62669 prot_Q6CBV3 + ATP + L-tyrosine + tRNA(Tyr) → AMP + diphosphate + Tyr-tRNA(Tyr) in the cytoplasm. tyrosyl-tRNA synthetase (EC 6.1.1.1), encoded by YALI0C15224g. PMID 8509419. Reaction included due to orthology and bidirectional BLAST with S. cerevisiae gene, added by getModelFromHomology
- 3.53949 prot_Q6C474 [cytoplasm] + ATP [mitochondrion] + L-tyrosine [mitochondrion] + tRNA(Tyr), mitchondrial [mitochondrion] → AMP [mitochondrion] + diphosphate [mitochondrion] + Tyr-tRNA(Tyr) [mitochondrion]. tyrosyl-tRNA synthetase (EC 6.1.1.1), encoded by YALI0E29139g. PMID 3315228. Reaction included due to orthology with S. cerevisiae gene, added by getModelFromHomology
- 0.655356 prot_Q6C109 + ATP + L-valine + tRNA(Val) → AMP + diphosphate + Val-tRNA(Val) in the cytoplasm. valyl-tRNA synthetase (EC 6.1.1.9), encoded by YALI0F20218g. PMID 3294828. Reaction included due to orthology and bidirectional BLAST with S. cerevisiae gene, added by getModelFromHomology
- 0.655356 prot_Q6C109 [cytoplasm] + ATP [mitochondrion] + L-valine [mitochondrion] + tRNA(Val), mitchondrial [mitochondrion] → AMP [mitochondrion] + diphosphate [mitochondrion] + Val-tRNA(Val) [mitochondrion]. valyl-tRNA synthetase (EC 6.1.1.9), encoded by YALI0F20218g. PMID 3294828. Reaction included due to orthology and bidirectional BLAST with S. cerevisiae gene, added by getModelFromHomology